# RNA polymerase - Glaesserella parasuis KL0318
KEGG pathway hpak03020
Organism: Glaesserella parasuis KL0318 (Prokaryotes > Bacteria > other Gammaproteobacteria > Glaesserella)
Derived from the reference map by orthology, which does not show that the pathway is active here.
Class: Genetic Information Processing > Transcription

## Genes
  rpoB (JT17_07490): DNA-directed RNA polymerase subunit beta [K03043; EC 2.7.7.6]
  JT17_07495: DNA-directed RNA polymerase subunit beta' [K03046; EC 2.7.7.6]
  JT17_06310: DNA-directed RNA polymerase subunit alpha [K03040; EC 2.7.7.6]
  JT17_09495: DNA-directed RNA polymerase subunit omega [K03060; EC 2.7.7.6]
